# Cardiolipin Biosynthesis CL(8:0/a-17:0/18:0/18:0) (PW371389)

Organism: Homo sapiens
Category: Metabolic

## Reactions among these elements
1. Dihydroxyacetone phosphate + NADH => Glycerol 3-phosphate + NAD; catalysed by Glycerol-3-phosphate dehydrogenase [NAD(+)], cytoplasmic (GPD1)
2. Octanoyl-CoA + Glycerol 3-phosphate => Coenzyme A + LysoPA(8:0/0:0); catalysed by Glycerol-3-phosphate acyltransferase (GPAM)
3. LysoPA(8:0/0:0) + Anteisoheptadecanoyl-CoA => Coenzyme A + PA(8:0/a-17:0); catalysed by 1-Acyl-sn-glycerol-3-phosphate acyltransferase epsilon

## Proteins
Glycerol-3-phosphate dehydrogenase [NAD(+)], cytoplasmic (GPD1, P21695); 1-Acyl-sn-glycerol-3-phosphate acyltransferase epsilon (AGPAT5, Q9NUQ2); Phosphatidate cytidylyltransferase 2 (CDS2, O95674); CDP-diacylglycerol--glycerol-3-phosphate 3-phosphatidyltransferase, mitochondrial (PGS1, Q32NB8); Phosphatidylglycerophosphatase and protein-tyrosine phosphatase 1 (PTPMT1, Q8WUK0); Cardiolipin synthase (CRLS1, Q9UJA2); Glycerol-3-phosphate acyltransferase

## Genes in the diagram
GPAM

## Metabolites
Anteisoheptadecanoyl-CoA; CDP-DG(18:0/18:0); Coenzyme A; Cytidine monophosphate; Cytidine triphosphate; Dihydroxyacetone phosphate; Glycerol 3-phosphate; Hydrogen Ion; LysoPA(8:0/0:0); NAD; NADH; Octanoyl-CoA; PA(8:0/a-17:0); PG(16:0/16:0); Phosphate; Pyrophosphate; Water

## Description
Cardiolipin (CL) is an important component of the inner mitochondrial membrane where it constitutes about 20% of the total lipid composition. It is essential for the optimal function of numerous enzymes that are involved in mitochondrial energy metabolism (Wikipedia). Cardiolipin biosynthesis occurs mainly in the mitochondria, but there also exists an alternative synthesis route for CDP-diacylglycerol that takes place in the endoplasmic reticulum. This second route may supplement this pathway. All membrane-localized enzymes are coloured dark green in the image. First, dihydroxyacetone phosphate (or glycerone phosphate) from glycolysis is used by the cytosolic enzyme glycerol-3-phosphate dehydrogenase [NAD(+)] to synthesize sn-glycerol 3-phosphate. Second, the mitochondrial outer membrane enzyme glycerol-3-phosphate acyltransferase esterifies an acyl-group to the sn-1 position of sn-glycerol 3-phosphate to form 1-acyl-sn-glycerol 3-phosphate (lysophosphatidic acid or LPA). Third, the enzyme 1-acyl-sn-glycerol-3-phosphate acyltransferase converts LPA into phosphatidic acid (PA or 1,2-diacyl-sn-glycerol 3-phosphate) by esterifying an acyl-group to the sn-2 position of the glycerol backbone. PA is then transferred to the inner mitochondrial membrane to continue cardiolipin synthesis. Fourth, magnesium-dependent phosphatidate cytidylyltransferase catalyzes the conversion of PA into CDP-diacylglycerol. Fifth, CDP-diacylglycerol--glycerol-3-phosphate 3-phosphatidyltransferase synthesizes phosphatidylglycerophosphate (PGP). Sixth, phosphatidylglycerophosphatase and protein-tyrosine phosphatase dephosphorylates PGP to form phosphatidylglycerol (PG). Last, cardiolipin synthase catalyzes the synthesis of cardiolipin by transferring a phosphatidyl group from a second CDP-diacylglycerol to PG. It requires a divalent metal cation cofactor.

## References
PMID 16678169, PMID 21173190, PMID 22409430, PMID 16460752